Miscellaneous in Enterococcus faecalis 599
Subsystem of AGORA2 Enterococcus faecalis 599, a genome-scale metabolic model of Enterococcus faecalis 599, version 2.01. It holds 11 reactions and 18 genes.

reaction | equation | compartment | EC | gene rule | PMID
AMDH: Amide hydrolase | Amide + H2O <-> R total + Ammonium | cytosol | - | (HMPREF1327_RS09865 or HMPREF1327_RS16030) or WP_002367364.1 or HMPREF1327_RS08800 | -
CSDPGS: cyclic 2,3-diphosphoglycerate synthase | 2,3-bisphosphonato-D-glycerate(5-) + ATP + H+ <-> ADP + Cyclic 2,3-bisphospho-D-glycerate + phosphate | cytosol | - | WP_002359233.1 or HMPREF1327_RS07125 | -
GLYALDPP: D-Glyceraldehyde 3-phosphate phosphatase | L-arginine + Glyceraldehyde 3-phosphate <-> H+ + L-N2-(2-Carboxyethyl)arginine + phosphate | cytosol | - | HMPREF1327_RS09740 or WP_002356562.1 or WP_002357969.1 or HMPREF1327_RS06375 | -
H2CO3D: Carboxylic Acid Dissociation | CO2 + H2O <-> H+ + Bicarbonate | cytosol | 4.2.1.1 | WP_010710192.1 | -
OHNADOR: alcohol:NAD+ oxidoreductase | 2-Hydroxymethylnaphthalene + NAD+ <-> 2-Naphthaldehyde + H+ + NADH | cytosol | - | WP_002359028.1 or HMPREF1327_RS14195 or WP_002382342.1 or HMPREF1327_RS13295 or HMPREF1327_RS04300 | -
OHOR: alcohol:NAD+ oxidoreductase | 1-Hydroxymethylnaphthalene + NAD+ <-> 1-Naphthaldehyde + H+ + NADH | cytosol | - | HMPREF1327_RS14195 or WP_002359028.1 or WP_002382342.1 or HMPREF1327_RS13295 or HMPREF1327_RS04300 | -
POHNADOR: primary_alcohol:NAD+ oxidoreductase | Primary alcohol + NAD+ <-> Aldehyde + H+ + NADH | cytosol | - | HMPREF1327_RS04300 or HMPREF1327_RS13295 or WP_002382342.1 or HMPREF1327_RS14195 or WP_002359028.1 | -
PPH: [Acetyl-CoA carboxylase] phosphate phosphohydrolase | [Acetyl-CoA carboxylase] phosphate + H2O <-> [Acetyl-CoA carboxylase] + H+ + phosphate | cytosol | - | WP_002386277.1 | -
SOHOR: Secondary_alcohol:NAD+ oxidoreductase | Secondary alcohol + NAD+ <-> H+ + Ketone + NADH | cytosol | - | HMPREF1327_RS04300 or HMPREF1327_RS13295 or WP_002382342.1 or HMPREF1327_RS14195 or WP_002359028.1 | -
r0610: CTP:D-Tagatose 6-Phosphate 1-Phosphotransferase | D-tagatofuranose 6-phosphate(2-) + CTP <-> D-tagatofuranose 1,6-bisphosphate(4-) + CDP + H+ | cytosol | - | HMPREF1327_RS17170 | -
r0611: ITP:D-Tagatose 6-Phosphate 1-Phosphotransferase | D-tagatofuranose 6-phosphate(2-) + ITP(3-) <-> D-tagatofuranose 1,6-bisphosphate(4-) + H+ + IDP(3-) | cytosol | - | HMPREF1327_RS17170 | -